One subsystem of KBase model GCF_000473245.1, a genome-scale metabolic model of Bacillus infantis NRRL B-14911: 3 reactions and 10 genes.
The model file names no subsystems; reactions are grouped by the subsystem or pathway that their identifiers have in BiGG, VMH, KEGG or MetaCyc, so a group may be only a fragment of its pathway.

1. 2C-methyl-D-erythritol 2,4 cyclodiphosphate dehydratase
   NADH + H+ + 2-C-methyl-D-erythritol2-4-cyclodiphosphate => H2O + NAD + 1-Hydroxy-2-methyl-2-butenyl 4-diphosphate  (cytosol)
   Genes: N288_RS16910

2. S-adenosylmethione:2-demethylmenaquinone methyltransferase
   S-Adenosyl-L-methionine + 2-Demethylmenaquinone 8 => S-Adenosyl-homocysteine + H+ + Menaquinone 8  (cytosol)
   Genes: N288_RS11550 and N288_RS13415

3. thiazole phosphate synthesis
   ATP + L-Tyrosine + L-Cysteine + 1-deoxy-D-xylulose5-phosphate => H2O + CO2 + PPi + AMP + L-Alanine + 2 H+ + 4-Methyl-5--2-phosphoethyl-thiazole + 4-Hydroxy-benzylalcohol  (cytosol)
   Genes: N288_RS22410 and N288_RS03005 and N288_RS02995 and N288_RS03000 and N288_RS18400 and N288_RS17395 and N288_RS17565

Genes: N288_RS16910, N288_RS11550, N288_RS13415, N288_RS22410, N288_RS03005, N288_RS02995, N288_RS03000, N288_RS18400, N288_RS17395, N288_RS17565

Subsystem: Cofactor and Prosthetic Group Biosynthesis